One subsystem of Model Exported from COBRA Toolbox (emilpaulitz/PCM), a genome-scale metabolic model of an organism or community that the file does not name: 6 reactions and 12 genes.

- alpha-Ketoglutarate, 2-Oxoglutarate + L-Leucine <-> Glutamate + 4-Methyl-2-oxopentanoate in the chloroplast. L-Leucine:2-oxoglutarate aminotransferase (EC 2.6.1.42), encoded by LOC113283407 or LOC113356601.
- H2O, water + [FA0705] CoA 2:0 [Acetyl coenzyme A] + 3-Methyl-2-oxobutanoate -> CoA + H+, proton + alpha-Isopropylmalate in the chloroplast. acetyl-CoA:3-methyl-2-oxobutanoate C-acetyltransferase (thioester-hydrolysing, carboxymethyl-forming); (EC 2.3.3.13), encoded by LOC113284052 or LOC113316014 or lcl_NC_039358.1_prot_XP_026420036.1_6758 or lcl_NC_039362.1_prot_XP_026389234.1_5766.
- 2 H+, proton + alpha-Isopropylmalate <-> H2O, water + 2-Isopropylmaleate in the chloroplast. 2-Isopropylmalate hydro-lyase (EC 4.2.1.33), encoded by At2g43090 and lcl_NC_039367.1_prot_XP_026422615.1_3049.
- 2 H+, proton + (2R,3S)-3-Isopropylmalate <-> H2O, water + 2-Isopropylmaleate in the chloroplast. 3-Isopropylmalate hydro-lyase (EC 4.2.1.33), encoded by At2g43090 and lcl_NC_039367.1_prot_XP_026422615.1_3049.
- NAD+ + H+, proton + (2R,3S)-3-Isopropylmalate -> NADH + (2S)-2-Isopropyl-3-oxosuccinate in the chloroplast. (2R,3S)-3-isopropylmalate:NAD+ oxidoreductase (EC 1.1.1.85), encoded by LOC113275641 or LOC113278329 or LOC113290268 or lcl_NC_039362.1_prot_XP_026382421.1_2067.
- (2S)-2-Isopropyl-3-oxosuccinate -> CO2, carbon dioxide + H+, proton + 4-Methyl-2-oxopentanoate in the chloroplast. 2-Oxo-4-methyl-3-carboxypentanoate decarboxylation (EC 1.1.1.85), encoded by LOC113275641 or LOC113278329 or LOC113290268 or lcl_NC_039362.1_prot_XP_026382421.1_2067.

Genes: LOC113283407, LOC113356601, LOC113284052, LOC113316014, lcl_NC_039358.1_prot_XP_026420036.1_6758, lcl_NC_039362.1_prot_XP_026389234.1_5766, LOC113275641, LOC113278329, LOC113290268, lcl_NC_039362.1_prot_XP_026382421.1_2067, At2g43090, lcl_NC_039367.1_prot_XP_026422615.1_3049

Subsystem: MetaCyc:L-leucine biosynthesis